Dioxin degradation in Neisseria meningitidis serogroup B (strain M01-240149)
Subsystem of Path2Models BMID000000142824, a genome-scale metabolic model of Neisseria meningitidis serogroup B (strain M01-240149). It holds 1 reaction and 1 gene.
The model assigns no subsystems; reactions are grouped by the KEGG pathway of their KEGG reaction, so a group may be only a fragment of its pathway. Arrows are two-way because the pipeline did not curate directions.

1. R03966, EC 5.3.2.-, 5.3.2.6
   (3E)-2-oxohex-3-enedioate ⇌ (3E)-2-oxohex-3-enedioate  (intracellular)
   Genes: NMBM01240149_0692
   KEGG R03966